Cardiolipin Biosynthesis CL(a-13:0/i-15:0/i-13:0/i-21:0) (SMP0046363, PW047269)

Organism: Homo sapiens
Category: Disease

Steps:
1. NADH + Dihydroxyacetone phosphate + Hydrogen Ion => NAD + Glycerol 3-phosphate; catalyst: Glycerol-3-phosphate dehydrogenase [NAD(+)], cytoplasmic (GPD1)
2. Anteisotridecanoyl-CoA + Glycerol 3-phosphate => Coenzyme A + LPA(a-13:0/0:0); catalyst: Glycerol-3-phosphate acyltransferase 1, mitochondrial (GPAM)
3. Isopentadecanoyl-CoA + LPA(a-13:0/0:0) => Coenzyme A + PA(a-13:0/i-15:0); catalyst: 1-acyl-sn-glycerol-3-phosphate acyltransferase epsilon (AGPAT5)
4. Cytidine triphosphate + PA(a-13:0/i-15:0) => CDP-DG(a-13:0/i-15:0) + Pyrophosphate; catalyst: Phosphatidate cytidylyltransferase 2 (CDS2); EC 2.7.7.41
5. CDP-DG(a-13:0/i-15:0) + Glycerol 3-phosphate => Cytidine monophosphate + PGP(a-13:0/i-15:0); catalyst: CDP-diacylglycerol--glycerol-3-phosphate 3-phosphatidyltransferase, mitochondrial (PGS1); EC 2.7.8.5
6. Water + PGP(a-13:0/i-15:0) => PG(a-13:0/i-15:0) + Phosphate; catalyst: Phosphatidylglycerophosphatase and protein-tyrosine phosphatase 1 (PTPMT1)
7. CDP-DG(i-13:0/i-21:0) + PG(a-13:0/i-15:0) => Cytidine monophosphate + CL(a-13:0/i-15:0/i-13:0/i-21:0); catalyst: Cardiolipin synthase (CRLS1)

Linked pathways:
Glycolysis via Dihydroxyacetone phosphate

Proteins:
Phosphatidate cytidylyltransferase 2 (CDS2, O95674); Cardiolipin synthase (CRLS1, Q9UJA2); CDP-diacylglycerol--glycerol-3-phosphate 3-phosphatidyltransferase, mitochondrial (PGS1, Q32NB8); Glycerol-3-phosphate acyltransferase 1, mitochondrial (GPAM, Q9HCL2); Glycerol-3-phosphate dehydrogenase [NAD(+)], cytoplasmic (GPD1, P21695); Phosphatidylglycerophosphatase and protein-tyrosine phosphatase 1 (PTPMT1, Q8WUK0); 1-acyl-sn-glycerol-3-phosphate acyltransferase epsilon (AGPAT5, Q9NUQ2)

Metabolites:
Anteisotridecanoyl-CoA; CDP-DG(a-13:0/i-15:0); CDP-DG(i-13:0/i-21:0); CL(a-13:0/i-15:0/i-13:0/i-21:0); Coenzyme A; Cytidine monophosphate; Cytidine triphosphate; Dihydroxyacetone phosphate; Glycerol 3-phosphate; Hydrogen Ion; Isopentadecanoyl-CoA; LPA(a-13:0/0:0); NAD; NADH; PA(a-13:0/i-15:0); PG(a-13:0/i-15:0); PGP(a-13:0/i-15:0); Phosphate; Pyrophosphate; Water

Summary:
Cardiolipin (CL) is an important component of the inner mitochondrial membrane where it constitutes about 20% of the total lipid composition. It is essential for the optimal function of numerous enzymes that are involved in mitochondrial energy metabolism. (Wikipedia) Cardiolipin biosynthesis occurs mainly in the mitochondria, but there also exists an alternative synthesis route for CDP-diacylglycerol that takes place in the endoplasmic reticulum. This second route may supplement this pathway. All membrane-localized enzymes are coloured dark green in the image. First, dihydroxyacetone phosphate (or glycerone phosphate) from glycolysis is used by the cytosolic enzyme glycerol-3-phosphate dehydrogenase [NAD(+)] to synthesize sn-glycerol 3-phosphate. Second, the mitochondrial outer membrane enzyme glycerol-3-phosphate acyltransferase esterifies an acyl-group to the sn-1 position of sn-glycerol 3-phosphate to form 1-acyl-sn-glycerol 3-phosphate (lysophosphatidic acid or LPA). Third, the enzyme 1-acyl-sn-glycerol-3-phosphate acyltransferase converts LPA into phosphatidic acid (PA or 1,2-diacyl-sn-glycerol 3-phosphate) by esterifying an acyl-group to the sn-2 position of the glycerol backbone. PA is then transferred to the inner mitochondrial membrane to continue cardiolipin synthesis. Fourth, magnesium-dependent phosphatidate cytidylyltransferase catalyzes the conversion of PA into CDP-diacylglycerol. Fifth, CDP-diacylglycerol--glycerol-3-phosphate 3-phosphatidyltransferase synthesizes phosphatidylglycerophosphate (PGP). Sixth, phosphatidylglycerophosphatase and protein-tyrosine phosphatase dephosphorylates PGP to form phosphatidylglycerol (PG). Last, cardiolipin synthase catalyzes the synthesis of cardiolipin by transferring a phosphatidyl group from a second CDP-diacylglycerol to PG. It requires a divalent metal cation cofactor. Newly synthesized cardiolipins undergo remodeling, a process carried out by the enzyme tafazzin. A mutated tafazzin gene disrupts this post-synthetic remodeling and causes Barth syndrome (BTHS), an X-linked human disease (PMID: 16973164). BTHS patients seem to lack acyl specificity and consequently, many potential cardiolipin species can exist (PMID: 16226238).

References:
PMID 16678169, PMID 21173190, PMID 22409430, PMID 18238778, PMID 16460752, PMID 24549054, PMID 7772607, PMID 14702039, PMID 17974005